A KEGG organism pathway
Organism: Achromobacter sp. ES-001 (Prokaryotes > Bacteria > Betaproteobacteria > Achromobacter)
Projected from a reference pathway through KEGG orthologs, so not all of it need apply to this organism.

## Reaction sequence 1 (genes listed for only part of it)
(1) D-Erythrose 4-phosphate <=> 4-Phospho-D-erythronate. Reaction R01825. No gene is listed for this step.
(2) 4-Phospho-D-erythronate <=> 2-Oxo-3-hydroxy-4-phosphobutanoate. Reaction R04210. No gene is listed for this step.
(3) 2-Oxo-3-hydroxy-4-phosphobutanoate <=> O-Phospho-4-hydroxy-L-threonine. O-Phospho-4-hydroxy-L-threonine + 2-Oxoglutarate <=> 2-Oxo-3-hydroxy-4-phosphobutanoate + L-Glutamate (R05085, EC 2.6.1.52). Catalysed by phosphoserine aminotransferase: serC (KYT87_07310).
(4) O-Phospho-4-hydroxy-L-threonine => 2-Amino-3-oxo-4-phosphonooxybutyrate. O-Phospho-4-hydroxy-L-threonine + NAD+ <=> 2-Amino-3-oxo-4-phosphonooxybutyrate + NADH + H+ (R05681, EC 1.1.1.262). Catalysed by 4-hydroxythreonine-4-phosphate dehydrogenase: pdxA (KYT87_07850), KYT87_18235.
(5) 2-Amino-3-oxo-4-phosphonooxybutyrate => 3-Amino-2-oxopropyl phosphate. 2-Amino-3-oxo-4-phosphonooxybutyrate <=> 3-Amino-2-oxopropyl phosphate + CO2 (R07406, EC 1.1.1.262). Catalysed by 4-hydroxythreonine-4-phosphate dehydrogenase: pdxA, KYT87_18235.
(6) 3-Amino-2-oxopropyl phosphate => Pyridoxine phosphate. 3-Amino-2-oxopropyl phosphate + 1-Deoxy-D-xylulose 5-phosphate <=> Pyridoxine phosphate + Orthophosphate + 2 H2O (R05838, EC 2.6.99.2). Catalysed by pyridoxine 5-phosphate synthase: KYT87_18375.
(7) Pyridoxine phosphate => Pyridoxal phosphate. Pyridoxine phosphate + Oxygen <=> Hydrogen peroxide + Pyridoxal phosphate (R00278, EC 1.4.3.5). Catalysed by pyridoxamine 5'-phosphate oxidase: pdxH (KYT87_04155).

## Further reactions
* O-Phospho-4-hydroxy-L-threonine => 4-Hydroxy-L-threonine. O-Phospho-4-hydroxy-L-threonine + H2O <=> 4-Hydroxy-L-threonine + Orthophosphate (R05086, EC 4.2.3.1). Catalysed by threonine synthase: KYT87_06595, thrC (KYT87_08125).
* Pyridoxine <=> Pyridoxal. Pyridoxine + NADP+ <=> Pyridoxal + NADPH + H+ (R01708, EC 1.1.1.65). Catalysed by pyridoxine 4-dehydrogenase: KYT87_16095.
* Pyridoxal => Pyridoxal phosphate. ATP + Pyridoxal <=> ADP + Pyridoxal phosphate (R00174, EC 2.7.1.35). Catalysed by pyridoxine kinase: pdxK (KYT87_19985).
* Pyridoxine <=> Pyridoxal. Pyridoxine + Oxygen <=> Pyridoxal + Hydrogen peroxide (R01711, EC 1.4.3.5). Catalysed by pyridoxamine 5'-phosphate oxidase: pdxH.
* Pyridoxine => Pyridoxine phosphate. ATP + Pyridoxine <=> ADP + Pyridoxine phosphate (R01909, EC 2.7.1.35). Catalysed by pyridoxine kinase: pdxK.
* Pyridoxamine phosphate => Pyridoxal phosphate. Pyridoxamine phosphate + H2O + Oxygen <=> Pyridoxal phosphate + Ammonia + Hydrogen peroxide (R00277, EC 1.4.3.5). Catalysed by pyridoxamine 5'-phosphate oxidase: pdxH.
* Pyridoxamine <=> Pyridoxal. Pyridoxamine + H2O + Oxygen <=> Pyridoxal + Ammonia + Hydrogen peroxide (R01710, EC 1.4.3.5). Catalysed by pyridoxamine 5'-phosphate oxidase: pdxH.
* Pyridoxamine => Pyridoxamine phosphate. ATP + Pyridoxamine <=> ADP + Pyridoxamine phosphate (R02493, EC 2.7.1.35). Catalysed by pyridoxine kinase: pdxK.

This pathway is Vitamin B6 metabolism - Achromobacter sp. ES-001.
KEGG pathway acha00750
Class: Metabolism > Metabolism of cofactors and vitamins
